# Metabolic pathways - Galendromus occidentalis (western predatory mite) (part 3 of 8)
KEGG pathway goe01100
Organism: Galendromus occidentalis (western predatory mite) (Eukaryotes > Animals > other Arthropods > Chelicerates)
Genes are placed on KEGG's reference pathway by orthology. The organism may not use every step.

[Molybdenum cofactor biosynthesis, GTP => molybdenum cofactor (module M00880, complete in this genome)]
(2) (8S)-3',8-Cyclo-7,8-dihydroguanosine 5'-triphosphate <=> Precursor Z. (8S)-3',8-Cyclo-7,8-dihydroguanosine 5'-triphosphate + H2O <=> Precursor Z + Diphosphate (R11372, EC 4.6.1.17). Catalysed by cyclic pyranopterin monophosphate synthase: 100905493; GTP 3',8-cyclase / cyclic pyranopterin monophosphate synthase: 100900048.
(3) Precursor Z <=> Molybdopterin. Precursor Z + 2 Thiocarboxy-[sulfur-carrier protein] <=> Molybdopterin + 2 Sulfur-carrier protein (R09395, EC 2.8.1.12). Catalysed by molybdopterin synthase catalytic subunit: 108864874.
(4) Molybdopterin <=> Adenylated molybdopterin. ATP + Molybdopterin <=> Diphosphate + Adenylated molybdopterin (R09726, EC 2.7.7.75). Catalysed by gephyrin: cin (100902088).
(5) Adenylated molybdopterin <=> Molybdoenzyme molybdenum cofactor. Adenylated molybdopterin + Molybdate <=> Molybdoenzyme molybdenum cofactor + AMP + H2O (R09735, EC 2.10.1.1). Catalysed by gephyrin: cin.

[Adenine ribonucleotide biosynthesis, IMP => ADP,ATP (module M00049, complete in this genome)]
(1) IMP <=> N6-(1,2-Dicarboxyethyl)-AMP. GTP + IMP + L-Aspartate <=> GDP + Orthophosphate + N6-(1,2-Dicarboxyethyl)-AMP (R01135, EC 6.3.4.4). Catalysed by adenylosuccinate synthase: Adss (100898431).
(2) N6-(1,2-Dicarboxyethyl)-AMP <=> AMP. N6-(1,2-Dicarboxyethyl)-AMP <=> Fumarate + AMP (R01083, EC 4.3.2.2). Catalysed by adenylosuccinate lyase: Adsl.
(3) AMP => ADP. ATP + AMP <=> 2 ADP (R00127, EC 2.7.4.3). Catalysed by adenylate kinase: 100903887, Ak1 (100907535), Ak2 (100908787); adenylate kinase: Ak6 (100901634). Alternatively: Nucleoside triphosphate + AMP <=> NDP + ADP (R00333, EC 2.7.4.10). Catalysed by nucleoside-triphosphate--adenylate kinase: Ak3 (100907728).
(4) ADP <=> ATP. ATP + NDP <=> ADP + Nucleoside triphosphate (R00331, EC 2.7.4.6). Catalysed by nucleoside-diphosphate kinase: 100897413, awd.

[Glycosaminoglycan biosynthesis, linkage tetrasaccharide (module M00057, complete in this genome)]
(1) [Protein]-L-serine <=> (Xyl)1 (Ser)1. UDP-D-xylose + [Protein]-L-serine <=> UDP + G00154 (R05925, EC 2.4.2.26). Catalysed by protein xylosyltransferase: oxt (100905757).
(2) (Xyl)1 (Ser)1 <=> (Gal)1 (Xyl)1 (Ser)1. UDP-D-galactose + G00154 <=> UDP + G00155 (R05926, EC 2.4.1.133). Catalysed by xylosylprotein 4-beta-galactosyltransferase: beta4GalT7 (100899811).
(3) (Gal)1 (Xyl)1 (Ser)1 <=> (Gal)2 (Xyl)1 (Ser)1. UDP-D-galactose + G00155 <=> UDP + G00156 (R05927, EC 2.4.1.134). Catalysed by galactosylxylosylprotein 3-beta-galactosyltransferase: 100898474.
(4) (Gal)2 (Xyl)1 (Ser)1 <=> (Gal)2 (GlcA)1 (Xyl)1 (Ser)1. UDP-D-glucuronate + G00156 <=> UDP + G00157 (R05928, EC 2.4.1.135). Catalysed by galactosylgalactosylxylosylprotein 3-beta-glucuronosyltransferase 3: 100907521.

[Histidine degradation, histidine => N-formiminoglutamate => glutamate (module M00045, complete in this genome)]
(1) L-Histidine <=> Urocanate. L-Histidine <=> Urocanate + Ammonia (R01168, EC 4.3.1.3). Catalysed by histidine ammonia-lyase: 100897690.
(2) Urocanate <=> 4-Imidazolone-5-propanoate. 4-Imidazolone-5-propanoate <=> Urocanate + H2O (R02914, EC 4.2.1.49). Catalysed by urocanate hydratase: 100907980.
(3) 4-Imidazolone-5-propanoate <=> N-Formimino-L-glutamate. 4-Imidazolone-5-propanoate + H2O <=> N-Formimino-L-glutamate (R02288, EC 3.5.2.7). Catalysed by imidazolonepropionase: 100902730.
(4) N-Formimino-L-glutamate <=> N-Formyl-L-glutamate. Reaction R02286. No gene is listed for this step.
(5) N-Formyl-L-glutamate <=> L-Glutamate. Reaction R00525. No gene is listed for this step.
Alternative to steps 4-5: N-Formimino-L-glutamate <=> L-Glutamate. 5-Formiminotetrahydrofolate + L-Glutamate <=> Tetrahydrofolate + N-Formimino-L-glutamate (R02287, EC 2.1.2.5). Catalysed by glutamate formiminotransferase / formiminotetrahydrofolate cyclodeaminase: 100900907.

[Glycine cleavage system (module M00621, complete in this genome)]
(1) Glycine + Lipoylprotein <=> [Protein]-S8-aminomethyldihydrolipoyllysine + CO2 (R03425, EC 1.4.4.2). Catalysed by glycine cleavage system P protein (glycine dehydrogenase): 100905540.
(2) [Protein]-S8-aminomethyldihydrolipoyllysine + Tetrahydrofolate <=> Dihydrolipoylprotein + 5,10-Methylenetetrahydrofolate + Ammonia (R04125, EC 2.1.2.10). Catalysed by glycine cleavage system T protein (aminomethyltransferase): 100900472.
(3) Dihydrolipoylprotein <=> Lipoylprotein. Dihydrolipoylprotein + NAD+ <=> Lipoylprotein + NADH + H+ (R03815, EC 1.8.1.4). Catalysed by dihydrolipoyl dehydrogenase: 100903386.
(4) From the substrate of step 2: Glycine + Tetrahydrofolate <=> Ammonia + 5,10-Methylenetetrahydrofolate. Glycine + Tetrahydrofolate + NAD+ <=> 5,10-Methylenetetrahydrofolate + Ammonia + CO2 + NADH + H+ (R01221, EC 1.4.1.27). Catalysed by glycine cleavage system P protein (glycine dehydrogenase): 100905540; dihydrolipoyl dehydrogenase: 100903386; glycine cleavage system T protein (aminomethyltransferase): 100900472; glycine cleavage system H protein: ppl (100898502).

[Fatty acid biosynthesis, initiation (module M00082, complete in this genome)]
(1) Acetyl-CoA <=> Malonyl-CoA. ATP + Acetyl-CoA + HCO3- <=> ADP + Orthophosphate + Malonyl-CoA (R00742, EC 6.4.1.2). Catalysed by acetyl-CoA carboxylase / biotin carboxylase 1: 100907795, 100909044.
(2) Malonyl-CoA <=> Malonyl-[acyl-carrier protein]. Malonyl-CoA + Acyl-carrier protein <=> CoA + Malonyl-[acyl-carrier protein] (R01626, EC 2.3.1.39, 2.3.1.85). Catalysed by [acyl-carrier-protein] S-malonyltransferase: beg (100900944); fatty acid synthase, animal type: 100897471, FASN1.
(3) From the substrate of step 1: Acetyl-CoA <=> Acetyl-[acyl-carrier protein]. Acetyl-CoA + Acyl-carrier protein <=> CoA + Acetyl-[acyl-carrier protein] (R01624, EC 2.3.1.85). Catalysed by fatty acid synthase, animal type: 100897471, FASN1.
(4) Acetyl-[acyl-carrier protein] + Malonyl-[acyl-carrier protein] <=> Acetoacetyl-[acp]. Reaction R04355 (100897471, FASN1, 100902613), as in step 1 of module M00083.

[UDP-GlcNAc biosynthesis, eukaryotes, Fru-6P => UDP-GlcNAc (module M00892, complete in this genome)]
(1) D-Fructose 6-phosphate <=> D-Glucosamine 6-phosphate. L-Glutamine + D-Fructose 6-phosphate <=> L-Glutamate + D-Glucosamine 6-phosphate (R00768, EC 2.6.1.16). Catalysed by glutamine---fructose-6-phosphate transaminase (isomerizing): 100897441.
(2) D-Glucosamine 6-phosphate <=> N-Acetyl-D-glucosamine 6-phosphate. Acetyl-CoA + D-Glucosamine 6-phosphate <=> CoA + N-Acetyl-D-glucosamine 6-phosphate (R02058, EC 2.3.1.4). Catalysed by glucosamine-phosphate N-acetyltransferase: Gnpnat (100898657).
(3) N-Acetyl-D-glucosamine 6-phosphate <=> N-Acetyl-alpha-D-glucosamine 1-phosphate (R08193, EC 5.4.2.3). Catalysed by phosphoacetylglucosamine mutase: 100901096, 100902979.
(4) N-Acetyl-alpha-D-glucosamine 1-phosphate <=> UDP-N-acetyl-alpha-D-glucosamine. UTP + N-Acetyl-alpha-D-glucosamine 1-phosphate <=> Diphosphate + UDP-N-acetyl-alpha-D-glucosamine (R00416, EC 2.7.7.23). Catalysed by UDP-N-acetylglucosamine/UDP-N-acetylgalactosamine diphosphorylase: 100900805, mmy (100906362).

[Proline metabolism (module M00972, complete in this genome)]
(1) L-Ornithine <=> L-Glutamate 5-semialdehyde. L-Ornithine + 2-Oxoglutarate <=> L-Glutamate 5-semialdehyde + L-Glutamate (R00667, EC 2.6.1.13). Catalysed by ornithine--oxo-acid transaminase: Oat (100908339).
(2) L-Glutamate 5-semialdehyde <=> (S)-1-Pyrroline-5-carboxylate. L-Glutamate 5-semialdehyde <=> (S)-1-Pyrroline-5-carboxylate + H2O (R03314). Non-enzymatic.
(3) (S)-1-Pyrroline-5-carboxylate <=> L-Proline. L-Proline + NAD+ <=> (S)-1-Pyrroline-5-carboxylate + NADH + H+ (R01248, EC 1.5.1.2). Catalysed by pyrroline-5-carboxylate reductase: 100902760, 108864692. Alternatively: L-Proline + NADP+ <=> (S)-1-Pyrroline-5-carboxylate + NADPH + H+ (R01251, EC 1.5.1.2). Catalysed by pyrroline-5-carboxylate reductase: 100902760, 108864692.
(4) L-Proline <=> (S)-1-Pyrroline-5-carboxylate. L-Proline + Quinone <=> (S)-1-Pyrroline-5-carboxylate + Hydroquinone (R01253, EC 1.5.5.2). Catalysed by proline dehydrogenase: slgA (100902186).

[GPI-anchor remodeling (module M00983, complete in this genome)]
(1) C22970 <=> C22971. C22970 + H2O <=> C22971 + Hexadecanoic acid (R13398, EC 3.-.-.-). Catalysed by GPI inositol-deacylase: PGAP1 (100902848).
(2) C22971 <=> C22963. C22971 + H2O <=> C22963 + Ethanolamine phosphate (R13399, EC 3.1.-.-). Catalysed by ethanolamine phosphate phosphodiesterase: PGAP5 (100899453).
(3) C22963 <=> C22964. C22963 + H2O <=> C22964 + Unsaturated fatty acid (R13394, EC 3.1.1.-). Catalysed by post-GPI attachment to proteins factor 3: PGAP3 (100901280).
(4) C22964 <=> C22965. C22964 + Stearoyl-CoA <=> C22965 + CoA (R13396, EC 2.3.1.-). Catalysed by post-GPI attachment to proteins factor 2: 100905054.

[Serine biosynthesis, glycerate-3P => serine (module M00020, complete in this genome)]
(1) 3-Phospho-D-glycerate <=> 3-Phosphonooxypyruvate. 3-Phospho-D-glycerate + NAD+ <=> 3-Phosphonooxypyruvate + NADH + H+ (R01513, EC 1.1.1.95). Catalysed by D-3-phosphoglycerate dehydrogenase / 2-oxoglutarate reductase: 108865074.
(2) 3-Phosphonooxypyruvate <=> O-Phospho-L-serine. O-Phospho-L-serine + 2-Oxoglutarate <=> 3-Phosphonooxypyruvate + L-Glutamate (R04173, EC 2.6.1.52). Catalysed by phosphoserine aminotransferase: 100907004.
(3) O-Phospho-L-serine <=> L-Serine. O-Phospho-L-serine + H2O <=> L-Serine + Orthophosphate (R00582, EC 3.1.3.3). Catalysed by phosphoserine phosphatase: aay (100899527).

[GABA (gamma-Aminobutyrate) shunt (module M00027, complete in this genome)]
(1) L-Glutamate <=> 4-Aminobutanoate. L-Glutamate <=> 4-Aminobutanoate + CO2 (R00261, EC 4.1.1.15). Catalysed by glutamate decarboxylase: Gad1 (100902127).
(2) 4-Aminobutanoate <=> Succinate semialdehyde. 4-Aminobutanoate + 2-Oxoglutarate <=> Succinate semialdehyde + L-Glutamate (R01648, EC 2.6.1.19). Catalysed by 4-aminobutyrate aminotransferase / (S)-3-amino-2-methylpropionate transaminase: Gabat (100906625).
(3) Succinate semialdehyde <=> Succinate. Succinate semialdehyde + NAD+ + H2O <=> Succinate + NADH + H+ (R00713, EC 1.2.1.24). Catalysed by succinate-semialdehyde dehydrogenase: Ssadh (100900385).

[C10-C20 isoprenoid biosynthesis, non-plant eukaryotes (module M00367, complete in this genome)]
(1) Dimethylallyl diphosphate + Isopentenyl diphosphate <=> Geranyl diphosphate. Dimethylallyl diphosphate + Isopentenyl diphosphate <=> Diphosphate + Geranyl diphosphate (R01658, EC 2.5.1.1). Catalysed by farnesyl diphosphate synthase: 100899202, 100904013; geranylgeranyl diphosphate synthase, type III: qm (100902965).
(2) Geranyl diphosphate + Isopentenyl diphosphate <=> trans,trans-Farnesyl diphosphate. Geranyl diphosphate + Isopentenyl diphosphate <=> Diphosphate + trans,trans-Farnesyl diphosphate (R02003, EC 2.5.1.10). Catalysed by farnesyl diphosphate synthase: 100899202, 100904013; geranylgeranyl diphosphate synthase, type III: qm.
(3) trans,trans-Farnesyl diphosphate + Isopentenyl diphosphate <=> Geranylgeranyl diphosphate. trans,trans-Farnesyl diphosphate + Isopentenyl diphosphate <=> Diphosphate + Geranylgeranyl diphosphate (R02061, EC 2.5.1.29). Catalysed by geranylgeranyl diphosphate synthase, type III: qm.

[Methionine degradation (module M00035, complete in this genome)]
(1) L-Methionine <=> S-Adenosyl-L-methionine. Reaction R00177 (100906343, 100906488, 100907982), as in step 1 of module M00034.
(2) S-Adenosyl-L-methionine <=> S-Adenosyl-L-homocysteine. Reaction R04858. No gene is listed for this step.
(3) S-Adenosyl-L-homocysteine <=> L-Homocysteine. S-Adenosyl-L-homocysteine + H2O <=> Adenosine + L-Homocysteine (R00192, EC 3.13.2.1). Catalysed by adenosylhomocysteinase: Ahcy (100899466), 100907859.
(4) L-Serine + L-Homocysteine <=> L-Cystathionine. L-Serine + L-Homocysteine <=> L-Cystathionine + H2O (R01290, EC 4.2.1.22). Catalysed by cystathionine beta-synthase: Cbs (100897671).

[Inositol phosphate metabolism, Ins(1,3,4)P3 => phytate (module M00132, complete in this genome)]
(1) 1D-myo-Inositol 1,3,4-trisphosphate <=> 1D-myo-Inositol 1,3,4,6-tetrakisphosphate. ATP + 1D-myo-Inositol 1,3,4-trisphosphate <=> ADP + 1D-myo-Inositol 1,3,4,6-tetrakisphosphate (R03429, EC 2.7.1.159). Catalysed by inositol-1,3,4-trisphosphate 5/6-kinase / inositol-tetrakisphosphate 1-kinase: 100906959.
(2) 1D-myo-Inositol 1,3,4,6-tetrakisphosphate <=> 1D-myo-Inositol 1,3,4,5,6-pentakisphosphate. ATP + 1D-myo-Inositol 1,3,4,6-tetrakisphosphate <=> ADP + 1D-myo-Inositol 1,3,4,5,6-pentakisphosphate (R03478, EC 2.7.1.140). Catalysed by inositol-polyphosphate multikinase: 100909249.
(3) 1D-myo-Inositol 1,3,4,5,6-pentakisphosphate <=> Phytic acid. Phytic acid + ADP <=> 1D-myo-Inositol 1,3,4,5,6-pentakisphosphate + ATP (R05202, EC 2.7.1.158). Catalysed by inositol-pentakisphosphate 2-kinase: Ipk1 (100908330).

[Glycosaminoglycan biosynthesis, heparan sulfate backbone (module M00059, complete in this genome)]
(1) (Gal)2 (GlcA)1 (Xyl)1 (Ser)1 <=> (Gal)2 (GlcA)1 (GlcNAc)1 (Xyl)1 (Ser)1. UDP-N-acetyl-D-glucosamine + G00157 <=> UDP + G00162 (R05930, EC 2.4.1.223). Catalysed by alpha-1,4-N-acetylglucosaminyltransferase EXTL3: 100906181, 100906325.
(2) (Gal)2 (GlcA)1 (GlcNAc)1 (Xyl)1 (Ser)1 <=> (Gal)2 (GlcA)2 (GlcNAc)1 (Xyl)1 (Ser)1. UDP-D-glucuronate + G00162 <=> UDP + G00163 (R05935, EC 2.4.1.225). Catalysed by glucuronyl/N-acetylglucosaminyl transferase EXT1: 100909083.
(3) (Gal)2 (GlcA)2 (GlcNAc)1 (Xyl)1 (Ser)1 <=> (Gal)2 (GlcA)2 (GlcNAc)2 (Xyl)1 (Ser)1. UDP-N-acetyl-D-glucosamine + G00163 <=> UDP + G00164 (R05936, EC 2.4.1.224). Catalysed by alpha-1,4-N-acetylglucosaminyltransferase EXTL3: 100906181, 100906325.

[Proline biosynthesis, glutamate => proline (module M00015, complete in this genome)]
(1) L-Glutamate <=> L-Glutamyl 5-phosphate. ATP + L-Glutamate <=> ADP + L-Glutamyl 5-phosphate (R00239, EC 2.7.2.11). Catalysed by delta-1-pyrroline-5-carboxylate synthetase: 100905130, 100905275.
(2) L-Glutamyl 5-phosphate <=> L-Glutamate 5-semialdehyde. L-Glutamate 5-semialdehyde + Orthophosphate + NADP+ <=> L-Glutamyl 5-phosphate + NADPH + H+ (R03313, EC 1.2.1.41). Catalysed by delta-1-pyrroline-5-carboxylate synthetase: 100905130, 100905275.
(3) L-Glutamate 5-semialdehyde <=> (S)-1-Pyrroline-5-carboxylate. L-Glutamate 5-semialdehyde <=> (S)-1-Pyrroline-5-carboxylate + H2O (R03314). Non-enzymatic.
(4) (S)-1-Pyrroline-5-carboxylate <=> L-Proline. Reaction R01251 (100902760, 108864692), as in step 3 of module M00972.

[Acylglycerol degradation (module M00098, complete in this genome)]
(1) Triacylglycerol <=> 1,2-Diacyl-sn-glycerol. Triacylglycerol + H2O <=> 1,2-Diacyl-sn-glycerol + Fatty acid (R02250, EC 3.1.1.3). Catalysed by pancreatic triacylglycerol lipase: 100898998, 100901968, 100902466, 100903037, 100908406, 100908512, 100908964, 108864025; pancreatic lipase-related protein 2: 108864024; gastric triacylglycerol lipase: 100903555, 100906318; patatin-like phospholipase domain-containing protein 2: 100898031.
(2) 1,2-Diacyl-sn-glycerol <=> 1-Acylglycerol. 1,2-Diacyl-sn-glycerol + H2O <=> 1-Acylglycerol + Fatty acid (R02687, EC 3.1.1.3). Catalysed by pancreatic triacylglycerol lipase: 100898998, 100901968, 100902466, 100903037, 100908406, 100908512, 100908964, 108864025; pancreatic lipase-related protein 2: 108864024; gastric triacylglycerol lipase: 100903555, 100906318; patatin-like phospholipase domain-containing protein 2: 100898031.
(3) 1-Acylglycerol <=> Glycerol. 1-Acylglycerol + H2O <=> Glycerol + Fatty acid (R01351, EC 3.1.1.23). Catalysed by acylglycerol lipase: 100898120; abhydrolase domain-containing protein 16A: 100901742.

[UDP-Glc biosynthesis, Glc => UDP-Glc (module M00549, complete in this genome)]
(1) alpha-D-Glucose <=> alpha-D-Glucose 6-phosphate. Reaction R01786 (Hex-A), as in step 1 of module M00001.
(2) alpha-D-Glucose 6-phosphate <=> D-Glucose 1-phosphate. D-Glucose 1-phosphate <=> alpha-D-Glucose 6-phosphate (R00959, EC 5.4.2.2). Catalysed by phosphoglucomutase: Pgm1 (100903408); phosphoglucomutase / phosphopentomutase: Pgm2a (100900456).
(3) D-Glucose 1-phosphate <=> UDP-glucose. UTP + D-Glucose 1-phosphate <=> Diphosphate + UDP-glucose (R00289, EC 2.7.7.9). Catalysed by UTP--glucose-1-phosphate uridylyltransferase: 100905113, 100907163.

[Phosphatidylcholine (PC) biosynthesis, choline => PC (module M00090, complete in this genome)]
(1) Choline <=> Choline phosphate. ATP + Choline <=> ADP + Choline phosphate (R01021, EC 2.7.1.32). Catalysed by choline/ethanolamine kinase: 100900761, 100903620.
(2) Choline phosphate <=> CDP-choline. CTP + Choline phosphate <=> Diphosphate + CDP-choline (R01890, EC 2.7.7.15). Catalysed by choline-phosphate cytidylyltransferase: 100900649, 100907181.
(3) CDP-choline <=> Phosphatidylcholine. CDP-choline + 1,2-Diacyl-sn-glycerol <=> CMP + Phosphatidylcholine (R01321, EC 2.7.8.2). Catalysed by choline/ethanolamine phosphotransferase: bbc (100905272).

[Phosphatidylethanolamine (PE) biosynthesis, ethanolamine => PE (module M00092, complete in this genome)]
(1) Ethanolamine <=> Ethanolamine phosphate. ATP + Ethanolamine <=> ADP + Ethanolamine phosphate (R01468, EC 2.7.1.82). Catalysed by ethanolamine kinase: eas (100898933); choline/ethanolamine kinase: 100900761, 100903620.
(2) Ethanolamine phosphate <=> CDP-ethanolamine. CTP + Ethanolamine phosphate <=> Diphosphate + CDP-ethanolamine (R02038, EC 2.7.7.14). Catalysed by ethanolamine-phosphate cytidylyltransferase: Pect (100899791).
(3) CDP-ethanolamine <=> Phosphatidylethanolamine. CDP-ethanolamine + 1,2-Diacyl-sn-glycerol <=> CMP + Phosphatidylethanolamine (R02057, EC 2.7.8.1). Catalysed by ethanolaminephosphotransferase: 100897384; choline/ethanolamine phosphotransferase: bbc.

[GDP-Man biosynthesis, Man => GDP-Man (module M01015, complete in this genome)]
(1) D-Mannose <=> D-Mannose 6-phosphate. ATP + D-Mannose <=> ADP + D-Mannose 6-phosphate (R01326, EC 2.7.1.1). Catalysed by hexokinase: Hex-A.
(2) D-Mannose 6-phosphate <=> D-Mannose 1-phosphate (R01818, EC 5.4.2.8). Catalysed by phosphomannomutase: Pmm2 (100898196).
(3) D-Mannose 1-phosphate <=> GDP-mannose. GTP + D-Mannose 1-phosphate <=> Diphosphate + GDP-mannose (R00885, EC 2.7.7.13). Catalysed by mannose-1-phosphate guanylyltransferase: Gmppa (100902644), Gmppb (100904442).

[Polyamine biosynthesis, arginine => ornithine => putrescine (module M00134, complete in this genome)]
(1) L-Arginine <=> L-Ornithine. L-Arginine + H2O <=> L-Ornithine + Urea (R00551, EC 3.5.3.1). Catalysed by arginase: arg (100906943).
(2) L-Ornithine <=> Putrescine. L-Ornithine <=> Putrescine + CO2 (R00670, EC 4.1.1.17). Catalysed by ornithine decarboxylase: 100898163, 100899623, 100900001, 100900427, 100902852, 100903400, 100909290.

[GABA biosynthesis, eukaryotes, putrescine => GABA (module M00135, complete in this genome)]
(1) Putrescine <=> N-Acetylputrescine. Reaction R01156. No gene is listed for this step.
(2) N-Acetylputrescine <=> N4-Acetylaminobutanal. N-Acetylputrescine + H2O + Oxygen <=> N4-Acetylaminobutanal + Ammonia + Hydrogen peroxide (R04025, EC 1.4.3.4). Catalysed by monoamine oxidase: 100905224.
(3) N4-Acetylaminobutanal <=> 4-Acetamidobutanoate. N4-Acetylaminobutanal + NAD+ + H2O <=> 4-Acetamidobutanoate + NADH + H+ (R05050, EC 1.2.1.3). Catalysed by aldehyde dehydrogenase (NAD+): 100903737, Aldh (100903844), 100908807; aldehyde dehydrogenase family 7 member A1: Aldh7A1 (100906867).
(4) 4-Acetamidobutanoate <=> 4-Aminobutanoate. Reaction R01987. No gene is listed for this step.

[Glutathione biosynthesis, glutamate => glutathione (module M00118, complete in this genome)]
(1) L-Glutamate <=> gamma-L-Glutamyl-L-cysteine. ATP + L-Glutamate + L-Cysteine <=> ADP + Orthophosphate + gamma-L-Glutamyl-L-cysteine (R00894, EC 6.3.2.2). Catalysed by glutamate---cysteine ligase catalytic subunit: Gclc (100903209); glutamate---cysteine ligase regulatory subunit: Gclm (100903867).
(2) gamma-L-Glutamyl-L-cysteine <=> Glutathione. ATP + gamma-L-Glutamyl-L-cysteine + Glycine <=> ADP + Orthophosphate + Glutathione (R00497, EC 6.3.2.3). Catalysed by glutathione synthase: 100901576.

[Sphingosine degradation (module M00100, complete in this genome)]
(1) Sphingosine <=> Sphingosine 1-phosphate. Sphingosine + ATP <=> Sphingosine 1-phosphate + ADP (R01926, EC 2.7.1.91). Catalysed by sphingosine kinase: 100905700.
(2) Sphingosine 1-phosphate <=> Ethanolamine phosphate. Sphingosine 1-phosphate <=> Ethanolamine phosphate + Hexadecenal (R06516, EC 4.1.2.27). Catalysed by sphinganine-1-phosphate aldolase: Sply (100898034).

[Glycosphingolipid biosynthesis, lacto-series, LacCer => Lc4Cer (module M00070, complete in this genome)]
(1) Lactosylceramide <=> Lc3Cer. UDP-N-acetyl-D-glucosamine + Lactosylceramide <=> UDP + Lc3Cer (R05971, EC 2.4.1.206). Catalysed by beta-1,3-N-acetylglucosaminyltransferase 5: 100905063.
(2) Lc3Cer <=> Lc4Cer. UDP-D-galactose + Lc3Cer <=> UDP + Lc4Cer (R06006, EC 2.4.1.86). Catalysed by beta-1,3-galactosyltransferase 1: 100901142, 100905006, 100905393.

[Glycogen degradation, glycogen => glucose-6P (module M00855, complete in this genome)]
(1) Starch <=> D-Glucose 1-phosphate. Starch + Orthophosphate <=> Amylose + D-Glucose 1-phosphate (R02111, EC 2.4.1.1). Catalysed by glycogen phosphorylase: Glyp (100904957); glycogen debranching enzyme: 100901005, 100904378.
(2) D-Glucose 1-phosphate <=> D-Glucose 6-phosphate (R08639, EC 5.4.2.2). Catalysed by phosphoglucomutase: Pgm1.

[Lipoic acid biosynthesis, eukaryotes, octanoyl-ACP => dihydrolipoyl-H (module M00882, complete in this genome)]
(1) Octanoyl-[acp] <=> [Glycine cleavage system H]-N6-octanoyl-L-lysine. Octanoyl-[acp] + Glycine cleavage system H <=> [Glycine cleavage system H]-N6-octanoyl-L-lysine + Acyl-carrier protein (R12428, EC 2.3.1.181). Catalysed by lipoyl(octanoyl) transferase 2: Lipt2 (100906617).
(2) [Glycine cleavage system H]-N6-octanoyl-L-lysine <=> Dihydrolipoylprotein. [Glycine cleavage system H]-N6-octanoyl-L-lysine + [Fe-S] cluster scaffold protein carrying a [4Fe-4S]2+ cluster + 2 S-Adenosyl-L-methionine + 2 Reduced [2Fe-2S] ferredoxin + 8 H+ <=> Dihydrolipoylprotein + [Fe-S] cluster scaffold protein + 2 Hydrogen sulfide + 4 Fe2+ + 2 L-Methionine + 2 5'-Deoxyadenosine + 2 Oxidized [2Fe-2S] ferredoxin (R12424, EC 2.8.1.8). Catalysed by lipoyl synthase: Las (100905218).

[GDP-L-Fuc biosynthesis, GDP-Man => GDP-L-Fuc (module M01016, complete in this genome)]
(1) GDP-mannose <=> GDP-4-dehydro-6-deoxy-D-mannose. GDP-mannose <=> GDP-4-dehydro-6-deoxy-D-mannose + H2O (R00888, EC 4.2.1.47). Catalysed by GDPmannose 4,6-dehydratase: Gmd (100899925).
(2) GDP-4-dehydro-6-deoxy-D-mannose <=> GDP-L-fucose. GDP-L-fucose + NADP+ <=> GDP-4-dehydro-6-deoxy-D-mannose + NADPH + H+ (R05692, EC 1.1.1.271). Catalysed by GDP-L-fucose synthase: Gmer (100907691).

[Lysine degradation, lysine => saccharopine => acetoacetyl-CoA (module M00032, partly present)]
(1) L-Lysine <=> N6-(L-1,3-Dicarboxypropyl)-L-lysine. N6-(L-1,3-Dicarboxypropyl)-L-lysine + NADP+ + H2O <=> L-Lysine + 2-Oxoglutarate + NADPH + H+ (R00716, EC 1.5.1.8). Catalysed by alpha-aminoadipic semialdehyde synthase: LKRSDH (100906268).
(2) N6-(L-1,3-Dicarboxypropyl)-L-lysine <=> L-2-Aminoadipate 6-semialdehyde. N6-(L-1,3-Dicarboxypropyl)-L-lysine + NAD+ + H2O <=> L-Glutamate + L-2-Aminoadipate 6-semialdehyde + NADH + H+ (R02313, EC 1.5.1.9). Catalysed by alpha-aminoadipic semialdehyde synthase: LKRSDH.
(3) L-2-Aminoadipate 6-semialdehyde <=> L-2-Aminoadipate. L-2-Aminoadipate 6-semialdehyde + NAD+ + H2O <=> L-2-Aminoadipate + NADH + H+ (R03102, EC 1.2.1.31). Catalysed by aldehyde dehydrogenase family 7 member A1: Aldh7A1. Alternatively: L-2-Aminoadipate 6-semialdehyde + NADP+ + H2O <=> L-2-Aminoadipate + NADPH + H+ (R03103, EC 1.2.1.31). Catalysed by aldehyde dehydrogenase family 7 member A1: Aldh7A1.
(4) L-2-Aminoadipate <=> 2-Oxoadipate. Reaction R01939. No gene is listed for this step.
(5) 2-Oxoadipate + Enzyme N6-(lipoyl)lysine => [Dihydrolipoyllysine-residue succinyltransferase] S-glutaryldihydrolipoyllysine. 2-Oxoadipate + Enzyme N6-(lipoyl)lysine <=> [Dihydrolipoyllysine-residue succinyltransferase] S-glutaryldihydrolipoyllysine + CO2 (R01940, EC 1.2.4.-). Catalysed by 2-oxoadipate dehydrogenase E1 component: 100904881. Alternatively: 2-Oxoadipate + Thiamin diphosphate <=> 4-Carboxy-1-hydroxybutyryl-ThPP + CO2 (R13166, EC 1.2.4.-). Catalysed by 2-oxoadipate dehydrogenase E1 component: 100904881. Then: 4-Carboxy-1-hydroxybutyryl-ThPP + Enzyme N6-(lipoyl)lysine <=> [Dihydrolipoyllysine-residue succinyltransferase] S-glutaryldihydrolipoyllysine + Thiamin diphosphate (R13167, EC 1.2.4.-). Catalysed by 2-oxoadipate dehydrogenase E1 component: 100904881.
(6) [Dihydrolipoyllysine-residue succinyltransferase] S-glutaryldihydrolipoyllysine => Glutaryl-CoA. Glutaryl-CoA + Enzyme N6-(dihydrolipoyl)lysine <=> CoA + [Dihydrolipoyllysine-residue succinyltransferase] S-glutaryldihydrolipoyllysine (R02571, EC 2.3.1.61). Catalysed by 2-oxoglutarate dehydrogenase E2 component (dihydrolipoamide succinyltransferase): 100901105.
Alternative to steps 5-6: 2-Oxoadipate <=> Glutaryl-CoA. 2-Oxoadipate + CoA + NAD+ <=> Glutaryl-CoA + CO2 + NADH + H+ (R01933, EC 1.2.1.-). Catalysed by dihydrolipoyl dehydrogenase: 100903386; 2-oxoglutarate dehydrogenase E2 component (dihydrolipoamide succinyltransferase): 100901105; 2-oxoadipate dehydrogenase E1 component: 100904881.
(7) New starting compound: Enzyme N6-(dihydrolipoyl)lysine <=> Enzyme N6-(lipoyl)lysine. Reaction R07618 (100903386), as in step 6 of module M00009.
(8) From the product of step 6: Glutaryl-CoA <=> Crotonoyl-CoA. Glutaryl-CoA + Electron-transferring flavoprotein <=> Crotonoyl-CoA + Reduced electron-transferring flavoprotein + CO2 (R02488, EC 1.3.8.6). Catalysed by glutaryl-CoA dehydrogenase: 100898908.
(9) Crotonoyl-CoA <=> (S)-3-Hydroxybutanoyl-CoA. Reaction R03026 (100904203, 100900181), as in step 26 of module M00087.
(10) (S)-3-Hydroxybutanoyl-CoA <=> Acetoacetyl-CoA. Reaction R01975 (100904952), as in step 27 of module M00087.

[O-glycan biosynthesis, mannose type (core M3) (module M00872, partly present)]
(1) Dolichyl phosphate D-mannose + [Protein]-L-serine <=> (Man)1 (Ser/Thr)1. Dolichyl phosphate D-mannose + [Protein]-L-serine <=> Dolichyl phosphate + G13027 (R07620, EC 2.4.1.109). Catalysed by dolichyl-phosphate-mannose-protein mannosyltransferase: rt (100908144), tw (100908933).
(2) (Man)1 (Ser/Thr)1 <=> (GlcNAc)1 (Man)1 (Ser/Thr)1. Reaction R11407. No gene is listed for this step.
(3) (GlcNAc)1 (Man)1 (Ser/Thr)1 <=> O-mannose core M3. G13087 + UDP-N-acetyl-D-galactosamine <=> O-mannose core M3 + UDP (R12292, EC 2.4.1.313). Catalysed by beta-1,3-N-acetylgalactosaminyltransferase 2: 100908047.
(4) O-mannose core M3 <=> Phospho-core M3. O-mannose core M3 + ATP <=> Phospho-core M3 + ADP (R12293, EC 2.7.1.183). Catalysed by glycoprotein-mannosyl O6-kinase: 100905136.
(5) New starting compound: CTP + D-Ribitol 5-phosphate <=> CDP-ribitol. CTP + D-Ribitol 5-phosphate <=> Diphosphate + CDP-ribitol (R02921, EC 2.7.7.40). Catalysed by D-ribitol-5-phosphate cytidylyltransferase: 100897689.
(6) CDP-ribitol + Phospho-core M3 <=> (GalNAc)1 (GlcNAc)1 (Man)1 (Rib-ol)1 (P)2 (Ser/Thr)1. Reaction R12294. No gene is listed for this step.
(7) (GalNAc)1 (GlcNAc)1 (Man)1 (Rib-ol)1 (P)2 (Ser/Thr)1 <=> (GalNAc)1 (GlcNAc)1 (Man)1 (Rib-ol)2 (P)3 (Ser/Thr)1. G13093 + CDP-ribitol <=> G13094 + CMP (R12295, EC 2.7.8.-). Catalysed by fukutin-related protein: 100899950.
(8) (GalNAc)1 (GlcNAc)1 (Man)1 (Rib-ol)2 (P)3 (Ser/Thr)1 <=> (GalNAc)1 (GlcNAc)1 (Man)1 (Rib-ol)2 (Xyl)1 (P)3 (Ser/Thr)1. UDP-D-xylose + G13094 <=> UDP + G13095 (R12244, EC 2.4.2.61). Catalysed by alpha-dystroglycan beta1,4-xylosyltransferase: 100899548.
(9) (GalNAc)1 (GlcNAc)1 (Man)1 (Rib-ol)2 (Xyl)1 (P)3 (Ser/Thr)1 <=> (GalNAc)1 (GlcA)1 (GlcNAc)1 (Man)1 (Rib-ol)2 (Xyl)1 (P)3 (Ser/Thr)1. G13095 + UDP-D-glucuronate <=> G13096 + UDP (R12296, EC 2.4.1.-). Catalysed by beta-1,4-glucuronyltransferase 1: 100903665, 100904711, 100905265, 100905308.
(10) (GalNAc)1 (GlcA)1 (GlcNAc)1 (Man)1 (Rib-ol)2 (Xyl)1 (P)3 (Ser/Thr)1 <=> (GalNAc)1 (GlcA)1 (GlcNAc)1 (Man)1 (Rib-ol)2 (Xyl)2 (P)3 (Ser/Thr)1. G13096 + UDP-D-xylose <=> G13097 + UDP (R12297, EC 2.4.2.-). Catalysed by glycosyltransferase-like protein LARGE: 100909029.
(11) (GalNAc)1 (GlcA)1 (GlcNAc)1 (Man)1 (Rib-ol)2 (Xyl)2 (P)3 (Ser/Thr)1 <=> (GalNAc)1 (GlcA)2 (GlcNAc)1 (Man)1 (Rib-ol)2 (Xyl)2 (P)3 (Ser/Thr)1. G13097 + UDP-D-glucuronate <=> G13098 + UDP (R12298, EC 2.4.1.-). Catalysed by glycosyltransferase-like protein LARGE: 100909029.

[Tetrahydrofolate biosynthesis, GTP => THF (module M00126, partly present)]
(1) GTP <=> Formamidopyrimidine nucleoside triphosphate. GTP + H2O <=> Formamidopyrimidine nucleoside triphosphate (R00428, EC 3.5.4.16). Catalysed by GTP cyclohydrolase IA: Pu (100900304).
(2) Formamidopyrimidine nucleoside triphosphate <=> 2,5-Diaminopyrimidine nucleoside triphosphate. Formamidopyrimidine nucleoside triphosphate + H2O <=> 2,5-Diaminopyrimidine nucleoside triphosphate + Formate (R05046, EC 3.5.4.16). Catalysed by GTP cyclohydrolase IA: Pu.
(3) 2,5-Diaminopyrimidine nucleoside triphosphate <=> 2,5-Diamino-6-(5'-triphosphoryl-3',4'-trihydroxy-2'-oxopentyl)-amino-4-oxopyrimidine (R05048, EC 3.5.4.16). Catalysed by GTP cyclohydrolase IA: Pu.
(4) 2,5-Diamino-6-(5'-triphosphoryl-3',4'-trihydroxy-2'-oxopentyl)-amino-4-oxopyrimidine <=> 7,8-Dihydroneopterin 3'-triphosphate. 7,8-Dihydroneopterin 3'-triphosphate + H2O <=> 2,5-Diamino-6-(5'-triphosphoryl-3',4'-trihydroxy-2'-oxopentyl)-amino-4-oxopyrimidine (R04639, EC 3.5.4.16). Catalysed by GTP cyclohydrolase IA: Pu.
(5) 7,8-Dihydroneopterin 3'-triphosphate <=> Dihydroneopterin phosphate. Reaction R04638. No gene is listed for this step.
(6) Dihydroneopterin phosphate <=> 7,8-Dihydroneopterin. Reaction R04621. No gene is listed for this step.
Alternative to steps 5-6: 7,8-Dihydroneopterin 3'-triphosphate <=> 7,8-Dihydroneopterin. 7,8-Dihydroneopterin 3'-triphosphate + 3 H2O <=> 7,8-Dihydroneopterin + 3 Orthophosphate (R04620, EC 3.1.3.1). Catalysed by alkaline phosphatase: 100904800, 100908701, 100909334.
(7) 7,8-Dihydroneopterin <=> 6-(Hydroxymethyl)-7,8-dihydropterin. Reaction R03504. No gene is listed for this step.
(8) 6-(Hydroxymethyl)-7,8-dihydropterin <=> 6-Hydroxymethyl-7,8-dihydropterin diphosphate. Reaction R03503. No gene is listed for this step.
(9) From the product of step 7: 6-(Hydroxymethyl)-7,8-dihydropterin <=> Dihydropteroate. Reaction R03066. No gene is listed for this step.
(10) From the product of step 8: 6-Hydroxymethyl-7,8-dihydropterin diphosphate <=> Dihydropteroate. Reaction R03067. No gene is listed for this step.
(11) Dihydropteroate <=> Dihydrofolate. ATP + Dihydropteroate + L-Glutamate <=> ADP + Orthophosphate + Dihydrofolate (R02237, EC 6.3.2.17). Catalysed by folylpolyglutamate synthase: 100898527.
(12) Dihydrofolate <=> Tetrahydrofolate. Tetrahydrofolate + NAD+ <=> Dihydrofolate + NADH + H+ (R00936, EC 1.5.1.3). Catalysed by dihydrofolate reductase: Dhfr (114827969). Alternatively: Tetrahydrofolate + NADP+ <=> Dihydrofolate + NADPH + H+ (R00939, EC 1.5.1.3). Catalysed by dihydrofolate reductase: Dhfr.

[Photorespiration (module M00532, partly present)]
(1) D-Ribulose 1,5-bisphosphate <=> 2-Phosphoglycolate + 3-Phospho-D-glycerate. Reaction R03140. No gene is listed for this step.
(2) 2-Phosphoglycolate <=> Glycolate. 2-Phosphoglycolate + H2O <=> Glycolate + Orthophosphate (R01334, EC 3.1.3.18). Catalysed by phosphoglycolate phosphatase: 100900565, 100906424.
(3) Glycolate + Oxygen <=> Glyoxylate + Hydrogen peroxide (R00475, EC 1.1.3.15). Catalysed by (S)-2-hydroxy-acid oxidase: Hao (100901453).
(4) Hydrogen peroxide => Oxygen. 2 Hydrogen peroxide <=> Oxygen + 2 H2O (R00009, EC 1.11.1.6). Catalysed by catalase: Cat (100908415).
(5) From the product of step 3: Glyoxylate + L-Glutamate <=> 2-Oxoglutarate + Glycine. Glycine + 2-Oxoglutarate <=> Glyoxylate + L-Glutamate (R00372, EC 2.6.1.44). Catalysed by alanine-glyoxylate transaminase / (R)-3-amino-2-methylpropionate-pyruvate transaminase: 100901551.
Alternative to step 5: Glyoxylate <=> Glycine. L-Alanine + Glyoxylate <=> Pyruvate + Glycine (R00369, EC 2.6.1.44). Catalysed by alanine-glyoxylate transaminase / (R)-3-amino-2-methylpropionate-pyruvate transaminase: 100901551.
(6) Glycine <=> L-Serine. Reaction R00945 (Shmt), as in step 1 of module M00141.
(7) L-Serine + Glyoxylate <=> Hydroxypyruvate + Glycine. Reaction R00588. No gene is listed for this step.
(8) Hydroxypyruvate <=> D-Glycerate. D-Glycerate + NAD+ <=> Hydroxypyruvate + NADH + H+ (R01388, EC 1.1.1.81). Catalysed by glyoxylate/hydroxypyruvate reductase: 100900394. Alternatively: D-Glycerate + NADP+ <=> Hydroxypyruvate + NADPH + H+ (R01392, EC 1.1.1.79, 1.1.1.81). Catalysed by glyoxylate/hydroxypyruvate reductase: 100900394.
(9) D-Glycerate <=> 3-Phospho-D-glycerate. Reaction R01514. No gene is listed for this step.
(10) From the product of step 7: Glycine <=> Ammonia. Reaction R01221 (100905540, 100903386, 100900472, ppl), as in step 4 of module M00621.

[De novo pyrimidine biosynthesis, glutamine (+ PRPP) => UMP (module M00051, partly present)]
(1) L-Glutamine <=> Carbamoyl phosphate. 2 ATP + L-Glutamine + HCO3- + H2O <=> 2 ADP + Orthophosphate + L-Glutamate + Carbamoyl phosphate (R00575, EC 6.3.5.5). Catalysed by carbamoyl-phosphate synthase / aspartate carbamoyltransferase / dihydroorotase: r (100897523).
(2) Carbamoyl phosphate <=> N-Carbamoyl-L-aspartate. Carbamoyl phosphate + L-Aspartate <=> Orthophosphate + N-Carbamoyl-L-aspartate (R01397, EC 2.1.3.2). Catalysed by carbamoyl-phosphate synthase / aspartate carbamoyltransferase / dihydroorotase: r.
(3) N-Carbamoyl-L-aspartate <=> (S)-Dihydroorotate. (S)-Dihydroorotate + H2O <=> N-Carbamoyl-L-aspartate (R01993, EC 3.5.2.3). Catalysed by carbamoyl-phosphate synthase / aspartate carbamoyltransferase / dihydroorotase: r.
(4) (S)-Dihydroorotate <=> Orotate. (S)-Dihydroorotate + Quinone <=> Orotate + Hydroquinone (R01868, EC 1.3.5.2). Catalysed by dihydroorotate dehydrogenase: Dhod (100898032).
(5) Orotate + 5-Phospho-alpha-D-ribose 1-diphosphate <=> Orotidine 5'-phosphate. Orotidine 5'-phosphate + Diphosphate <=> Orotate + 5-Phospho-alpha-D-ribose 1-diphosphate (R01870, EC 2.4.2.10). Catalysed by uridine monophosphate synthetase: 100900766, 100903223.
(6) Orotidine 5'-phosphate <=> UMP. Orotidine 5'-phosphate <=> UMP + CO2 (R00965, EC 4.1.1.23). Catalysed by uridine monophosphate synthetase: 100900766, 100903223.

[Malonate semialdehyde pathway, propanoyl-CoA => acetyl-CoA (module M00013, partly present)]
(1) Propanoyl-CoA <=> Propenoyl-CoA. Electron-transferring flavoprotein + Propanoyl-CoA <=> Reduced electron-transferring flavoprotein + Propenoyl-CoA (R04432, EC 1.3.8.1). Catalysed by butyryl-CoA dehydrogenase: 100897192, 100899648, Arc42. Alternatively: Propanoyl-CoA + Oxygen <=> Propenoyl-CoA + Hydrogen peroxide (R12356, EC 1.3.3.6). Catalysed by acyl-CoA oxidase: 100899676, 100903631.
(2) Propenoyl-CoA <=> 3-Hydroxypropionyl-CoA. 3-Hydroxypropionyl-CoA <=> Propenoyl-CoA + H2O (R03045, EC 4.2.1.17). Catalysed by enoyl-CoA hydratase: 100904203; enoyl-CoA hydratase / long-chain 3-hydroxyacyl-CoA dehydrogenase: 100900181.
(3) 3-Hydroxypropionyl-CoA <=> 3-Hydroxypropanoate. 3-Hydroxypropanoate + CoA <=> 3-Hydroxypropionyl-CoA + H2O (R03158, EC 3.1.2.4). Catalysed by 3-hydroxyisobutyryl-CoA hydrolase: Hibch (100898081).
(4) 3-Hydroxypropanoate <=> 3-Oxopropanoate. Reaction R01608. No gene is listed for this step.
